A KEGG organism pathway
Organism: Burkholderia glumae LMG 2196 = ATCC 33617 (Prokaryotes > Bacteria > Betaproteobacteria > Burkholderia)
Projected from a reference pathway through KEGG orthologs, so not all of it need apply to this organism.
Only part of this genome's gene assignments is listed here.

Reactions
L-Tryptophan => L-Formylkynurenine. L-Tryptophan + Oxygen <=> L-Formylkynurenine (R00678, EC 1.13.11.11). Catalysed by tryptophan 2,3-dioxygenase: kynA (KS03_391).
L-Formylkynurenine => L-Kynurenine. L-Formylkynurenine + H2O <=> Formate + L-Kynurenine (R01959, EC 3.5.1.9). Catalysed by arylformamidase: kynB (KS03_389).
3-Hydroxy-L-kynurenine => 3-Hydroxyanthranilate. 3-Hydroxy-L-kynurenine + H2O <=> 3-Hydroxyanthranilate + L-Alanine (R02668, EC 3.7.1.3). Catalysed by kynureninase: kynU (KS03_390), KS03_4747.
3-Hydroxyanthranilate => Cinnavalininate. 2 3-Hydroxyanthranilate + 4 Oxygen <=> Cinnavalininate + 2 Superoxide + 2 Hydrogen peroxide + 2 H+ (R02670, EC 1.11.1.21, 1.11.1.6). Catalysed by catalase: KS03_3096, KS03_3963, KS03_926; catalase-peroxidase: katG (KS03_3788).
Indole-3-acetaldehyde => Indole-3-acetate. Indole-3-acetaldehyde + NAD+ + H2O <=> Indole-3-acetate + NADH + H+ (R02678, EC 1.2.1.3). Catalysed by aldehyde dehydrogenase (NAD+): KS03_238.
(Indol-3-yl)acetamide => Indole-3-acetate. (Indol-3-yl)acetamide + H2O <=> Indole-3-acetate + Ammonia (R03096, EC 3.5.1.4). Catalysed by amidase: KS03_1117, KS03_3543, KS03_4499.
3-Indoleacetonitrile => Indole-3-acetate. 3-Indoleacetonitrile + 2 H2O <=> Indole-3-acetate + Ammonia (R03093, EC 3.5.5.1). Catalysed by nitrilase: KS03_1072.
L-Formylkynurenine => Formylanthranilate. L-Formylkynurenine + H2O <=> Formylanthranilate + L-Alanine (R03936, EC 3.7.1.3). Catalysed by kynureninase: kynU, KS03_4747.
Formylanthranilate => Anthranilate. Formylanthranilate + H2O <=> Formate + Anthranilate (R00988, EC 3.5.1.9). Catalysed by arylformamidase: kynB.
L-Kynurenine => Anthranilate. L-Kynurenine + H2O <=> Anthranilate + L-Alanine (R00987, EC 3.7.1.3). Catalysed by kynureninase: kynU, KS03_4747.
2-Oxoadipate => Glutaryl-CoA. 2-Oxoadipate + CoA + NAD+ <=> Glutaryl-CoA + CO2 + NADH + H+ (R01933, EC 1.2.1.-). Catalysed by dihydrolipoyl dehydrogenase: lpdA (KS03_2847), lpdA (KS03_3247), lpdA (KS03_3384); 2-oxoglutarate dehydrogenase E2 component (dihydrolipoamide succinyltransferase): sucB (KS03_2848).
Glutaryl-CoA => Crotonoyl-CoA. Glutaryl-CoA + Electron-transferring flavoprotein <=> Crotonoyl-CoA + Reduced electron-transferring flavoprotein + CO2 (R02488, EC 1.3.8.6). Catalysed by glutaryl-CoA dehydrogenase: KS03_1618.
Crotonoyl-CoA => (S)-3-Hydroxybutanoyl-CoA. (S)-3-Hydroxybutanoyl-CoA <=> Crotonoyl-CoA + H2O (R03026, EC 4.2.1.17). Catalysed by enoyl-CoA hydratase: KS03_1375.
Acetoacetyl-CoA => Acetyl-CoA. 2 Acetyl-CoA <=> CoA + Acetoacetyl-CoA (R00238, EC 2.3.1.9). Catalysed by acetyl-CoA C-acetyltransferase: KS03_2339, KS03_2440, KS03_2489, KS03_698.
5-Hydroxy-N-formylkynurenine => 5-Hydroxykynurenine. 5-Hydroxy-N-formylkynurenine + H2O <=> 5-Hydroxykynurenine + Formate (R04911, EC 3.5.1.9). Catalysed by arylformamidase: kynB.
5-Hydroxyindoleacetaldehyde => 5-Hydroxyindoleacetate. 5-Hydroxyindoleacetaldehyde + NAD+ + H2O <=> 5-Hydroxyindoleacetate + H+ + NADH (R04903, EC 1.2.1.3). Catalysed by aldehyde dehydrogenase (NAD+): KS03_238.

The pathway described above: Tryptophan metabolism - Burkholderia glumae LMG 2196 = ATCC 33617
KEGG pathway bgu00380
Class: Metabolism > Amino acid metabolism
